# Nitrogen cycle - Vibrio parahaemolyticus BB22OP
KEGG pathway vpb01310
Organism: Vibrio parahaemolyticus BB22OP (Prokaryotes > Bacteria > other Gammaproteobacteria > Vibrio)
Derived from the reference map by orthology, which does not show that the pathway is active here.
Class: Pathway map

[Dissimilatory nitrate reduction, nitrate => ammonia (module M00530, complete in this genome)]
1) Nitrate => Nitrite. Nitrite + Acceptor + H2O <=> Nitrate + Reduced acceptor (R00798, EC 1.7.99.-). Catalysed by assimilatory nitrate reductase catalytic subunit: VPBB_A0969; nitrate reductase (cytochrome): VPBB_A1099; nitrate reductase (cytochrome), electron transfer subunit: VPBB_A1100. Alternatively: 2 Ferrocytochrome + Nitrate <=> 2 Ferricytochrome + Nitrite + H2O (R03071, EC 1.9.6.1). Catalysed by nitrate reductase (cytochrome): VPBB_A1099.
2) Nitrite => Ammonia. Ammonia + 3 NAD+ + 2 H2O <=> Nitrite + 3 NADH + 3 H+ (R00787, EC 1.7.1.15). Catalysed by nitrite reductase (NADH) large subunit: VPBB_A0899, VPBB_A0961; nitrite reductase (NADH) small subunit: VPBB_A0898, VPBB_A0960. Alternatively: Ammonia + 2 H2O + 6 Ferricytochrome c <=> Nitrite + 6 Ferrocytochrome c + 6 H+ (R05712, EC 1.7.2.2). Catalysed by nitrite reductase (cytochrome c-552): VPBB_1770.

[Modules complete in this genome]
  Dissimilatory nitrate reduction, nitrate => ammonia (M00530)
